ecModel (SysBioChalmers/EnzymeConstrained_humanModels): Fatty acid oxidation (part 3 of 4)
Organism: Homo sapiens
636 reactions and 70 genes.
The model file names no subsystems; reactions are grouped by the subsystem or pathway that their identifiers have in BiGG, VMH, KEGG or MetaCyc, so a group may be only a fragment of its pathway.

338. Carnitine Transferase (No1) (LNELDCCPT2No1)
   (6Z,9Z)-octadecadienoylcarnitine [mitochondria] + CoA [mitochondria] + 0.00574384 prot_P23786 [extracellular] -> (6Z,9Z)-octadecadienoyl-CoA [mitochondria] + L-carnitine [mitochondria]
   Genes: CPT2

339. Beta Oxidation of Fatty Acid (arm) (arm_FAOXC18280m)
   (6Z,9Z)-octadecadienoyl-CoA + 5 CoA + 3 FAD + 5 H2O + 5 NAD+ -> pmet_FAOXC18280m  (mitochondria)
   Genes: ACADM or ACADS

340. Fatty Acid Beta Oxidation Trans (C18:2->C16:2), Mitochondrial (arm) (arm_FAOXTC182TC162m)
   (6Z,9Z)-octadecadienoyl-CoA + CoA + FAD + H2O + NAD+ -> pmet_FAOXTC182TC162m  (mitochondria)
   Genes: ACADVL or HADHA or HADHB

341. Carnitine Transferase (reversible) (No1) (LNLNCACPT2_REVNo1)
   L-carnitine [mitochondria] + linolenoyl-CoA [mitochondria] + 0.00574384 prot_P23786 [extracellular] -> CoA [mitochondria] + Alpha-Linolenyl Carnitine [mitochondria]
   Genes: CPT2

342. Transport into the Mitochondria (Carnitine) (reversible) (LNLNCACRNt_REV)
   Alpha-Linolenyl Carnitine [mitochondria] -> Alpha-Linolenyl Carnitine [cytosol]
   Genes: SLC25A20

343. Transport into the Mitochondria (Carnitine) (LNLNCACRNt)
   Alpha-Linolenyl Carnitine [cytosol] -> Alpha-Linolenyl Carnitine [mitochondria]
   Genes: SLC25A20

344. Carnitine Transferase (No1) (LNLNCACPT2No1)
   CoA [mitochondria] + Alpha-Linolenyl Carnitine [mitochondria] + 0.00574384 prot_P23786 [extracellular] -> L-carnitine [mitochondria] + linolenoyl-CoA [mitochondria]
   Genes: CPT2

345. R Group Transport into the Mitochondria (reversible) (No1) (RTOTAL2CRNCPT2_REVNo1)
   L-carnitine [mitochondria] + R Total 2 Coenzyme A [mitochondria] + 0.00574384 prot_P23786 [extracellular] -> CoA [mitochondria] + R Total 2 Carnitine [mitochondria]
   Genes: CPT2

346. R Group Transport into the Mitochondria (reversible) (RTOTAL2CRNt_REV), EC 1.7.14.1
   R Total 2 Carnitine [mitochondria] -> R Total 2 Carnitine [cytosol]
   Genes: SLC25A20

347. R Group Transport into the Mitochondria (RTOTAL2CRNt), EC 1.7.14.1
   R Total 2 Carnitine [cytosol] -> R Total 2 Carnitine [mitochondria]
   Genes: SLC25A20

348. R Group Transport into the Mitochondria (No1) (RTOTAL2CRNCPT2No1)
   CoA [mitochondria] + R Total 2 Carnitine [mitochondria] + 0.00574384 prot_P23786 [extracellular] -> L-carnitine [mitochondria] + R Total 2 Coenzyme A [mitochondria]
   Genes: CPT2

349. R Group Transport into the Mitochondria (reversible) (No1) (RTOTAL3CRNCPT2_REVNo1)
   L-carnitine [mitochondria] + R Total 3 Coenzyme A [mitochondria] + 0.00574384 prot_P23786 [extracellular] -> CoA [mitochondria] + R Total 3 Carnitine [mitochondria]
   Genes: CPT2

350. R Group Transport into the Mitochondria (reversible) (RTOTAL3CRNt_REV), EC 5.3.1.6
   R Total 3 Carnitine [mitochondria] -> R Total 3 Carnitine [cytosol]
   Genes: SLC25A20

351. R Group Transport into the Mitochondria (RTOTAL3CRNt), EC 5.3.1.6
   R Total 3 Carnitine [cytosol] -> R Total 3 Carnitine [mitochondria]
   Genes: SLC25A20

352. R Group Transport into the Mitochondria (No1) (RTOTAL3CRNCPT2No1)
   CoA [mitochondria] + R Total 3 Carnitine [mitochondria] + 0.00574384 prot_P23786 [extracellular] -> L-carnitine [mitochondria] + R Total 3 Coenzyme A [mitochondria]
   Genes: CPT2

353. R Group Transport into the Mitochondria (reversible) (No1) (RTOTALCRNCPT2_REVNo1)
   L-carnitine [mitochondria] + R Total Coenzyme A [mitochondria] + 0.00574384 prot_P23786 [extracellular] -> CoA [mitochondria] + R Total Carnitine [mitochondria]
   Genes: CPT2

354. R Group Transport into the Mitochondria (reversible) (RTOTALCRNt_REV)
   R Total Carnitine [mitochondria] -> R Total Carnitine [cytosol]
   Genes: SLC25A20

355. R Group Transport into the Mitochondria (RTOTALCRNt)
   R Total Carnitine [cytosol] -> R Total Carnitine [mitochondria]
   Genes: SLC25A20

356. R Group Transport into the Mitochondria (No1) (RTOTALCRNCPT2No1)
   CoA [mitochondria] + R Total Carnitine [mitochondria] + 0.00574384 prot_P23786 [extracellular] -> L-carnitine [mitochondria] + R Total Coenzyme A [mitochondria]
   Genes: CPT2

357. Carnitine Transferase (reversible) (No1) (STRDNCCPT2_REVNo1)
   (6Z,9Z,12Z,15Z)-octadecatetraenoyl-CoA [mitochondria] + L-carnitine [mitochondria] + 0.00574384 prot_P23786 [extracellular] -> (6Z,9Z,12Z,15Z)-octadecatetraenoylcarnitine [mitochondria] + CoA [mitochondria]
   Genes: CPT2

358. Transport into the Mitochondria (Carnitine) (reversible) (STRDNCCRNt_REV), EC 2.4.99.7
   (6Z,9Z,12Z,15Z)-octadecatetraenoylcarnitine [mitochondria] -> (6Z,9Z,12Z,15Z)-octadecatetraenoylcarnitine [cytosol]
   Genes: SLC25A20

359. Transport into the Mitochondria (Carnitine) (STRDNCCRNt), EC 2.4.99.7
   (6Z,9Z,12Z,15Z)-octadecatetraenoylcarnitine [cytosol] -> (6Z,9Z,12Z,15Z)-octadecatetraenoylcarnitine [mitochondria]
   Genes: SLC25A20

360. Carnitine Transferase (No1) (STRDNCCPT2No1)
   (6Z,9Z,12Z,15Z)-octadecatetraenoylcarnitine [mitochondria] + CoA [mitochondria] + 0.00574384 prot_P23786 [extracellular] -> (6Z,9Z,12Z,15Z)-octadecatetraenoyl-CoA [mitochondria] + L-carnitine [mitochondria]
   Genes: CPT2

361. Beta Oxidation of Fatty Acid (arm) (arm_FAOXC18480m)
   (6Z,9Z,12Z,15Z)-octadecatetraenoyl-CoA + 5 CoA + FAD + 5 H2O + 5 NAD+ -> pmet_FAOXC18480m  (mitochondria)
   Genes: ACADM or ACADS

362. Fatty Acid Beta Oxidation (C18:4->C16:4), Mitochondrial (arm) (arm_FAOXC184C164m)
   (6Z,9Z,12Z,15Z)-octadecatetraenoyl-CoA + CoA + FAD + H2O + NAD+ -> pmet_FAOXC184C164m  (mitochondria)
   Genes: ACADVL or HADHA or HADHB

363. Carnitine Transferase (reversible) (No1) (TETPENT3CPT2_REVNo1)
   L-carnitine [mitochondria] + (9Z,12Z,15Z,18Z,21Z)-tetracosapentaenoyl-CoA [mitochondria] + 0.00574384 prot_P23786 [extracellular] -> CoA [mitochondria] + (9Z,12Z,15Z,18Z,21Z)-tetracosapentaenoylcarnitine [mitochondria]
   Genes: CPT2

364. Transport into the Mitochondria (Carnitine) (reversible) (TETPENT3CRNt_REV)
   (9Z,12Z,15Z,18Z,21Z)-tetracosapentaenoylcarnitine [mitochondria] -> (9Z,12Z,15Z,18Z,21Z)-tetracosapentaenoylcarnitine [cytosol]
   Genes: SLC25A20

365. Transport into the Mitochondria (Carnitine) (TETPENT3CRNt)
   (9Z,12Z,15Z,18Z,21Z)-tetracosapentaenoylcarnitine [cytosol] -> (9Z,12Z,15Z,18Z,21Z)-tetracosapentaenoylcarnitine [mitochondria]
   Genes: SLC25A20

366. Carnitine Transferase (No1) (TETPENT3CPT2No1)
   CoA [mitochondria] + (9Z,12Z,15Z,18Z,21Z)-tetracosapentaenoylcarnitine [mitochondria] + 0.00574384 prot_P23786 [extracellular] -> L-carnitine [mitochondria] + (9Z,12Z,15Z,18Z,21Z)-tetracosapentaenoyl-CoA [mitochondria]
   Genes: CPT2

367. Carnitine Transferase (reversible) (No1) (TETPENT6CPT2_REVNo1)
   L-carnitine [mitochondria] + (6Z,9Z,12Z,15Z,18Z)-tetracosapentaenoyl-CoA [mitochondria] + 0.00574384 prot_P23786 [extracellular] -> CoA [mitochondria] + (6Z,9Z,12Z,15Z,18Z)-tetracosapentaenoylcarnitine [mitochondria]
   Genes: CPT2

368. Transport into the Mitochondria (Carnitine) (reversible) (TETPENT6CRNt_REV), EC 3.6.1.15
   (6Z,9Z,12Z,15Z,18Z)-tetracosapentaenoylcarnitine [mitochondria] -> (6Z,9Z,12Z,15Z,18Z)-tetracosapentaenoylcarnitine [cytosol]
   Genes: SLC25A20

369. Transport into the Mitochondria (Carnitine) (TETPENT6CRNt), EC 3.6.1.15
   (6Z,9Z,12Z,15Z,18Z)-tetracosapentaenoylcarnitine [cytosol] -> (6Z,9Z,12Z,15Z,18Z)-tetracosapentaenoylcarnitine [mitochondria]
   Genes: SLC25A20

370. Carnitine Transferase (No1) (TETPENT6CPT2No1)
   CoA [mitochondria] + (6Z,9Z,12Z,15Z,18Z)-tetracosapentaenoylcarnitine [mitochondria] + 0.00574384 prot_P23786 [extracellular] -> L-carnitine [mitochondria] + (6Z,9Z,12Z,15Z,18Z)-tetracosapentaenoyl-CoA [mitochondria]
   Genes: CPT2

371. Carnitine Transferase (reversible) (No1) (TETTET6CPT2_REVNo1)
   L-carnitine [mitochondria] + (9Z,12Z,15Z,18Z)-tetracosatetraenoyl-CoA [mitochondria] + 0.00574384 prot_P23786 [extracellular] -> CoA [mitochondria] + (9Z,12Z,15Z,18Z)-tetracosatetraenoylcarnitine [mitochondria]
   Genes: CPT2

372. Transport into the Mitochondria (Carnitine) (reversible) (TETTET6CRNt_REV)
   (9Z,12Z,15Z,18Z)-tetracosatetraenoylcarnitine [mitochondria] -> (9Z,12Z,15Z,18Z)-tetracosatetraenoylcarnitine [cytosol]
   Genes: SLC25A20

373. Transport into the Mitochondria (Carnitine) (TETTET6CRNt)
   (9Z,12Z,15Z,18Z)-tetracosatetraenoylcarnitine [cytosol] -> (9Z,12Z,15Z,18Z)-tetracosatetraenoylcarnitine [mitochondria]
   Genes: SLC25A20

374. Carnitine Transferase (No1) (TETTET6CPT2No1)
   CoA [mitochondria] + (9Z,12Z,15Z,18Z)-tetracosatetraenoylcarnitine [mitochondria] + 0.00574384 prot_P23786 [extracellular] -> L-carnitine [mitochondria] + (9Z,12Z,15Z,18Z)-tetracosatetraenoyl-CoA [mitochondria]
   Genes: CPT2

375. Carnitine Transferase (reversible) (No1) (TTDCPT2_REVNo1)
   L-carnitine [mitochondria] + myristoyl-CoA [mitochondria] + 0.00574384 prot_P23786 [extracellular] -> CoA [mitochondria] + tetradecenoylcarnitine(5) [mitochondria]
   Genes: CPT2

376. Transport into the Mitochondria (Carnitine) (reversible) (TTDCRNt_REV), EC 2.7.1.28
   tetradecenoylcarnitine(5) [mitochondria] -> tetradecenoylcarnitine(5) [cytosol]
   Genes: SLC25A20

377. Transport into the Mitochondria (Carnitine) (TTDCRNt), EC 2.7.1.28
   tetradecenoylcarnitine(5) [cytosol] -> tetradecenoylcarnitine(5) [mitochondria]
   Genes: SLC25A20

378. Carnitine Transferase (No1) (TTDCPT2No1)
   CoA [mitochondria] + tetradecenoylcarnitine(5) [mitochondria] + 0.00574384 prot_P23786 [extracellular] -> L-carnitine [mitochondria] + myristoyl-CoA [mitochondria]
   Genes: CPT2

379. Transport of 11-Octadecenoyl Carnitine into the Mitochondrial Matrix (reversible) (No1) (OCD11CRNCPT2_REVNo1)
   L-carnitine [mitochondria] + 11-Octadecenoyl Coenzyme A [mitochondria] + 0.00574384 prot_P23786 [extracellular] -> CoA [mitochondria] + 11-Octadecenoyl Carnitine [mitochondria]
   Genes: CPT2

380. Transport of 11-Octadecenoyl Carnitine into the Mitochondrial Matrix (reversible) (OCD11CRNCACT_REV)
   11-Octadecenoyl Carnitine [mitochondria] -> 11-Octadecenoyl Carnitine [cytosol]
   Genes: SLC25A20

381. Transport of 11-Octadecenoyl Carnitine into the Mitochondrial Matrix (OCD11CRNCACT)
   11-Octadecenoyl Carnitine [cytosol] -> 11-Octadecenoyl Carnitine [mitochondria]
   Genes: SLC25A20

382. Transport of 11-Octadecenoyl Carnitine into the Mitochondrial Matrix (No1) (OCD11CRNCPT2No1)
   CoA [mitochondria] + 11-Octadecenoyl Carnitine [mitochondria] + 0.00574384 prot_P23786 [extracellular] -> L-carnitine [mitochondria] + 11-Octadecenoyl Coenzyme A [mitochondria]
   Genes: CPT2

383. Transport of Octadecenoyl Coenzyme A into Mitochondrial Matrix (reversible) (No1) (OCTDECCPT2_REVNo1)
   L-carnitine [mitochondria] + Octadecenoyl Coenzyme A [mitochondria] + 0.00574384 prot_P23786 [extracellular] -> CoA [mitochondria] + Octadecenoyl Carnitine (Hypothetical, Position Of Double Bond Unknown) [mitochondria]
   Genes: CPT2

384. Transport of Octadecenoyl Coenzyme A into Mitochondrial Matrix (reversible) (OCTDECCACT_REV)
   Octadecenoyl Carnitine (Hypothetical, Position Of Double Bond Unknown) [mitochondria] -> Octadecenoyl Carnitine (Hypothetical, Position Of Double Bond Unknown) [cytosol]
   Genes: SLC25A20

385. Transport of Octadecenoyl Coenzyme A into Mitochondrial Matrix (OCTDECCACT)
   Octadecenoyl Carnitine (Hypothetical, Position Of Double Bond Unknown) [cytosol] -> Octadecenoyl Carnitine (Hypothetical, Position Of Double Bond Unknown) [mitochondria]
   Genes: SLC25A20

386. Transport of Octadecenoyl Coenzyme A into Mitochondrial Matrix (No1) (OCTDECCPT2No1)
   CoA [mitochondria] + Octadecenoyl Carnitine (Hypothetical, Position Of Double Bond Unknown) [mitochondria] + 0.00574384 prot_P23786 [extracellular] -> L-carnitine [mitochondria] + Octadecenoyl Coenzyme A [mitochondria]
   Genes: CPT2

387. Fatty Acid Beta Oxidation (C18:1->C18:1Oh), Mitochondrial (arm) (arm_FAOXC181C181OHm)
   FAD + H2O + Octadecenoyl Coenzyme A -> pmet_FAOXC181C181OHm  (mitochondria)
   Genes: ACADVL or HADHA

388. Transport of Octadecenoyl Coenzyme A into Mitochondrial Matrix (reversible) (arm) (arm_OCTDECCPT1_REV)
   CoA + Octadecenoyl Carnitine (Hypothetical, Position Of Double Bond Unknown) -> pmet_OCTDECCPT1_REV  (cytosol)
   Genes: CPT1A or CPT1C or CPT1B

389. Beta Oxidation Fatty Acid (arm) (arm_FAOXC1811602m)
   5 CoA + 4 FAD + 5 H2O + 5 NAD+ + 11-Octadecenoyl Coenzyme A -> pmet_FAOXC1811602m  (mitochondria)
   Genes: ACADM or ACADS

390. Fatty Acid Beta Oxidation (C18:1->C16:1), Mitochondrial (arm) (arm_FAOXC181C161m)
   CoA + FAD + H2O + NAD+ + 11-Octadecenoyl Coenzyme A -> pmet_FAOXC181C161m  (mitochondria)
   Genes: ACADVL or HADHA or HADHB

391. Transport of 11-Octadecenoyl Carnitine into the Mitochondrial Matrix (reversible) (arm) (arm_OCD11COACPT1_REV)
   CoA + 11-Octadecenoyl Carnitine -> pmet_OCD11COACPT1_REV  (cytosol)
   Genes: CPT1A or CPT1C or CPT1B

392. Beta Oxidation of Long Chain Fatty Acid (arm) (arm_FAOXC140)
   6 CoA + 6 FAD + 6 H2O + myristoyl-CoA + 6 NAD+ -> pmet_FAOXC140  (mitochondria)
   Genes: ACADM or ACADS

393. Trans-Tetradec-2-Enoyl Coenzyme A Reductase (arm) (arm_r0652)
   myristoyl-CoA + NADP+ -> pmet_r0652  (mitochondria)
   Genes: PECR or MECR

394. Acyl-CoA Oxidase (arm) (arm_r1449)
   myristoyl-CoA + ubiquinone -> pmet_r1449  (mitochondria)
   Genes: ACOX3 or ACOX1

395. Fatty Acid Beta Oxidation (C14->C12), Mitochondrial (arm) (arm_FAOXC14C12m)
   CoA + FAD + H2O + myristoyl-CoA + NAD+ -> pmet_FAOXC14C12m  (mitochondria)
   Genes: ACADVL or HADHA or HADHB

396. Fatty Acid Beta Oxidation (C14->C14Oh), Mitochondrial (arm) (arm_FAOXC14C14OHm)
   FAD + H2O + myristoyl-CoA -> pmet_FAOXC14C14OHm  (mitochondria)
   Genes: ACADVL or HADHA

397. Production of Myristoylcarnitine (reversible) (arm) (arm_C140CPT1_REV)
   CoA + tetradecenoylcarnitine(5) -> pmet_C140CPT1_REV  (cytosol)
   Genes: CPT1A or CPT1C or CPT1B

398. Carnitine Fatty-Acyl Transferase (reversible) (arm) (arm_RTOTALCRNCPT1_REV)
   CoA + R Total Carnitine -> pmet_RTOTALCRNCPT1_REV  (cytosol)
   Genes: CPT1A or CPT1C or CPT1B

399. Carnitine Fatty-Acyl Transferase (reversible) (arm) (arm_RTOTAL3CRNCPT1_REV)
   CoA + R Total 3 Carnitine -> pmet_RTOTAL3CRNCPT1_REV  (cytosol)
   Genes: CPT1A or CPT1C or CPT1B

400. Carnitine Fatty-Acyl Transferase (reversible) (arm) (arm_RTOTAL2CRNCPT1_REV)
   CoA + R Total 2 Carnitine -> pmet_RTOTAL2CRNCPT1_REV  (cytosol)
   Genes: CPT1A or CPT1C or CPT1B

401. Beta Oxidation of Fatty Acid (arm) (arm_FAOXC183803m)
   5 CoA + 2 FAD + 5 H2O + linolenoyl-CoA + 5 NAD+ -> pmet_FAOXC183803m  (mitochondria)
   Genes: ACADM or ACADS

402. Fatty Acid Beta Oxidation (C18:3->C16:3), Mitochondrial (arm) (arm_FAOXC183C163m)
   CoA + FAD + H2O + linolenoyl-CoA + NAD+ -> pmet_FAOXC183C163m  (mitochondria)
   Genes: ACADVL or HADHA or HADHB

403. Carnitine O-Palmitoyltransferase (reversible) (arm) (arm_LNLNCACPT1_REV)
   CoA + Alpha-Linolenyl Carnitine -> pmet_LNLNCACPT1_REV  (cytosol)
   Genes: CPT1A or CPT1C or CPT1B

404. Carnitine O-Palmitoyltransferase (reversible) (arm) (arm_ELAIDCPT1_REV)
   (9E)-octadecenoylcarnitine + CoA -> pmet_ELAIDCPT1_REV  (cytosol)
   Genes: CPT1A or CPT1C or CPT1B

405. Beta Oxidation Fatty Acid (arm) (arm_FAOXC1811603m)
   5 CoA + 4 FAD + 5 H2O + 5 NAD+ + oleoyl-CoA -> pmet_FAOXC1811603m  (mitochondria)
   Genes: ACADM or ACADS

406. Transport of Octadecenoyl Coenzyme A into Mitochondrial Matrix (reversible) (arm) (arm_C181CPT1_REV)
   CoA + octadecenoylcarnitine(5) -> pmet_C181CPT1_REV  (cytosol)
   Genes: CPT1A or CPT1C or CPT1B

407. Carnitine O-Palmitoyltransferase (reversible) (arm) (arm_C161CPT12_REV)
   CoA + hexadecenoylcarnitine(9) -> pmet_C161CPT12_REV  (cytosol)
   Genes: CPT1A or CPT1C or CPT1B

408. Transport into the Mitochondria (Carnitine) (ARACHCRNt)
   eicosanoylcarnitine [cytosol] -> eicosanoylcarnitine [mitochondria]
   Genes: SLC25A20

409. Transport into the Mitochondria (Carnitine) (reversible) (ARACHCRNt_REV)
   eicosanoylcarnitine [mitochondria] -> eicosanoylcarnitine [cytosol]
   Genes: SLC25A20

410. C160 Transport into the Mitochondria (C160CRNt)
   L-palmitoylcarnitine [cytosol] -> L-palmitoylcarnitine [mitochondria]
   Genes: SLC25A20

411. C160 Transport into the Mitochondria (reversible) (C160CRNt_REV)
   L-palmitoylcarnitine [mitochondria] -> L-palmitoylcarnitine [cytosol]
   Genes: SLC25A20

412. C161 Transport into the Mitochondria (C161CRNt), EC 2.3.1.21
   palmitoleoyl-carnitine [cytosol] -> palmitoleoyl-carnitine [mitochondria]
   Genes: SLC25A20

413. C161 Transport into the Mitochondria (reversible) (C161CRNt_REV), EC 2.3.1.21
   palmitoleoyl-carnitine [mitochondria] -> palmitoleoyl-carnitine [cytosol]
   Genes: SLC25A20

414. Palmitoyl Coenzyme A:L-Carnitine O-Palmitoyltransferase (reversible) (arm) (arm_r0446_REV)
   CoA + palmitoleoyl-carnitine -> pmet_r0446_REV  (mitochondria)
   Genes: CPT1A or CPT2

415. C180 Transport into the Mitochondria (C180CRNt)
   stearoylcarnitine [cytosol] -> stearoylcarnitine [mitochondria]
   Genes: SLC25A20

416. C180 Transport into the Mitochondria (reversible) (C180CRNt_REV)
   stearoylcarnitine [mitochondria] -> stearoylcarnitine [cytosol]
   Genes: SLC25A20

417. Arachidonic Acid Transport into the Mitochondria (C204CRNt)
   arachidonyl-carnitine [cytosol] -> arachidonyl-carnitine [mitochondria]
   Genes: SLC25A20

418. Arachidonic Acid Transport into the Mitochondria (reversible) (C204CRNt_REV)
   arachidonyl-carnitine [mitochondria] -> arachidonyl-carnitine [cytosol]
   Genes: SLC25A20

419. Transport into the Mitochondria (Carnitine) (CLPNDCRNt)
   (7Z,10Z,13Z,16Z,19Z)-docosapentaenoylcarnitine [cytosol] -> (7Z,10Z,13Z,16Z,19Z)-docosapentaenoylcarnitine [mitochondria]
   Genes: SLC25A20

420. Transport into the Mitochondria (Carnitine) (reversible) (CLPNDCRNt_REV)
   (7Z,10Z,13Z,16Z,19Z)-docosapentaenoylcarnitine [mitochondria] -> (7Z,10Z,13Z,16Z,19Z)-docosapentaenoylcarnitine [cytosol]
   Genes: SLC25A20

421. Transport into the Mitochondria (Carnitine) (DCSPTN1CRNt), EC 3.5.4.12
   (4Z,7Z,10Z,13Z,16Z)-docosapentaenoylcarnitine [cytosol] -> (4Z,7Z,10Z,13Z,16Z)-docosapentaenoylcarnitine [mitochondria]
   Genes: SLC25A20

422. Transport into the Mitochondria (Carnitine) (reversible) (DCSPTN1CRNt_REV), EC 3.5.4.12
   (4Z,7Z,10Z,13Z,16Z)-docosapentaenoylcarnitine [mitochondria] -> (4Z,7Z,10Z,13Z,16Z)-docosapentaenoylcarnitine [cytosol]
   Genes: SLC25A20

423. Transport into the Mitochondria (Carnitine) (DLNLCGCRNt)
   eicosatrienoylcarnitine [cytosol] -> eicosatrienoylcarnitine [mitochondria]
   Genes: SLC25A20

424. Transport into the Mitochondria (Carnitine) (reversible) (DLNLCGCRNt_REV)
   eicosatrienoylcarnitine [mitochondria] -> eicosatrienoylcarnitine [cytosol]
   Genes: SLC25A20

425. Carnitine O-Palmitoyltransferase (reversible) (arm) (arm_DLNLCGCPT1_REV)
   CoA + eicosatrienoylcarnitine -> pmet_DLNLCGCPT1_REV  (cytosol)
   Genes: CPT1A or CPT1C or CPT1B

426. Transport of 8Z,11Z,14Z,17Z-Eicosatetraenoylcarnitine, Mitochondrial (EICOSTETCRNt)
   (8Z,11Z,14Z,17Z)-eicosatetraenoylcarnitine [cytosol] -> (8Z,11Z,14Z,17Z)-eicosatetraenoylcarnitine [mitochondria]
   Genes: SLC25A20

427. Transport of 8Z,11Z,14Z,17Z-Eicosatetraenoylcarnitine, Mitochondrial (reversible) (EICOSTETCRNt_REV)
   (8Z,11Z,14Z,17Z)-eicosatetraenoylcarnitine [mitochondria] -> (8Z,11Z,14Z,17Z)-eicosatetraenoylcarnitine [cytosol]
   Genes: SLC25A20

428. Electron Transfer Flavoprotein (ETF)
   FADH2 + Electron Transfer Flavoprotein Oxidized -> FAD + Electron Transfer Flavoprotein Reduced  (mitochondria)
   Genes: ETFB or ETFA

429. Electron Transfer Flavoprotein-Ubiquinone Oxidoreductase (No1) (ETFQONo1)
   ubiquinone [mitochondria] + Electron Transfer Flavoprotein Reduced [mitochondria] + 3.4125e-06 prot_Q16134 [extracellular] -> ubiquinol [mitochondria] + Electron Transfer Flavoprotein Oxidized [mitochondria]
   Genes: ETFDH

430. Heptadecanoate Transport into the Mitochondria (HPDCACRNt), EC 1.1.1.88
   heptadecanoylcarnitine [cytosol] -> heptadecanoylcarnitine [mitochondria]
   Genes: SLC25A20

431. Heptadecanoate Transport into the Mitochondria (reversible) (HPDCACRNt_REV), EC 1.1.1.88
   heptadecanoylcarnitine [mitochondria] -> heptadecanoylcarnitine [cytosol]
   Genes: SLC25A20

432. Transport into the Mitochondria (Carnitine) (LNLCCRNt)
   linoleic-carnitine [cytosol] -> linoleic-carnitine [mitochondria]
   Genes: SLC25A20

433. Transport into the Mitochondria (Carnitine) (reversible) (LNLCCRNt_REV)
   linoleic-carnitine [mitochondria] -> linoleic-carnitine [cytosol]
   Genes: SLC25A20

434. Transport into the Mitochondria (Carnitine) (LNLNCGCRNt)
   gamma-linolenoylcarnitine [cytosol] -> gamma-linolenoylcarnitine [mitochondria]
   Genes: SLC25A20

435. Transport into the Mitochondria (Carnitine) (reversible) (LNLNCGCRNt_REV)
   gamma-linolenoylcarnitine [mitochondria] -> gamma-linolenoylcarnitine [cytosol]
   Genes: SLC25A20

436. Transport into the Mitochondria from Cytosol (Carnitine) (PCRNtm)
   O-propanoylcarnitine [cytosol] -> O-propanoylcarnitine [mitochondria]
   Genes: SLC25A20

437. Transport into the Mitochondria from Cytosol (Carnitine) (reversible) (PCRNtm_REV)
   O-propanoylcarnitine [mitochondria] -> O-propanoylcarnitine [cytosol]
   Genes: SLC25A20

438. Pentadecanoate Transport into the Mitochondria (PTDCACRNt), EC 4.2.1.17
   pentadecanoylcarnitine [cytosol] -> pentadecanoylcarnitine [mitochondria]
   Genes: SLC25A20

439. Pentadecanoate Transport into the Mitochondria (reversible) (PTDCACRNt_REV), EC 4.2.1.17
   pentadecanoylcarnitine [mitochondria] -> pentadecanoylcarnitine [cytosol]
   Genes: SLC25A20

440. Transport into the Mitochondria (Carnitine) (TMNDNCCRNt), EC 1.11.1.7
   (5Z,8Z,11Z,14Z,17Z)-eicosapentaenoylcarnitine [cytosol] -> (5Z,8Z,11Z,14Z,17Z)-eicosapentaenoylcarnitine [mitochondria]
   Genes: SLC25A20

441. Transport into the Mitochondria (Carnitine) (reversible) (TMNDNCCRNt_REV), EC 1.11.1.7
   (5Z,8Z,11Z,14Z,17Z)-eicosapentaenoylcarnitine [mitochondria] -> (5Z,8Z,11Z,14Z,17Z)-eicosapentaenoylcarnitine [cytosol]
   Genes: SLC25A20

442. Transport of 2-Methylcrotonoyl Coenzyme A into Cytosol (2MB2COAc)
   tiglyl-CoA [mitochondria] -> tiglyl-CoA [cytosol]
   Genes: DBI

443. Transport of 2-Methylcrotonoyl Coenzyme A into Cytosol (reversible) (2MB2COAc_REV)
   tiglyl-CoA [cytosol] -> tiglyl-CoA [mitochondria]
   Genes: DBI

444. Production of Tiglylcarnitine (arm) (arm_C51CPT1)
   L-carnitine + tiglyl-CoA -> pmet_C51CPT1  (cytosol)
   Genes: CPT1A or CPT1C or CPT1B

445. Transport of (R)-3-Hydroxybutanoyl Coenzyme A into Cytosol (3HBCOARc)
   (R)-3-hydroxybutanoyl-CoA [mitochondria] -> (R)-3-hydroxybutanoyl-CoA [cytosol]
   Genes: DBI

446. Transport of (R)-3-Hydroxybutanoyl Coenzyme A into Cytosol (reversible) (3HBCOARc_REV)
   (R)-3-hydroxybutanoyl-CoA [cytosol] -> (R)-3-hydroxybutanoyl-CoA [mitochondria]
   Genes: DBI

447. Production of 3-Hydroxybytyryl Carnitinec (arm) (arm_C4OHc)
   L-carnitine + (R)-3-hydroxybutanoyl-CoA -> pmet_C4OHc  (cytosol)
   Genes: CPT1A or CPT1C or CPT1B

448. Transport of Sebacoyl Carnitine into Cytosol (C10DCCACT)
   Sebacoyl Carnitine [peroxisome] -> Sebacoyl Carnitine [cytosol]
   Genes: SLC25A20

449. Transport of Sebacoyl Carnitine into Cytosol (reversible) (C10DCCACT_REV)
   Sebacoyl Carnitine [cytosol] -> Sebacoyl Carnitine [peroxisome]
   Genes: SLC25A20

450. Production of Sebacoyl Carnitine (reversible) (No1) (SEBCOACROT_REVNo1)
   CoA [peroxisome] + Sebacoyl Carnitine [peroxisome] + 0.000756888 prot_Q9UKG9 [extracellular] -> L-carnitine [peroxisome] + Sebacoyl Coenzyme A [peroxisome]
   Genes: CROT

451. Carnitine Dimethyl Nonanoyl Transferase, Revsible, Peroxisomal (arm) (arm_CSNAT2x)
   L-carnitine + 4,8 Dimethylnonanoyl Coenzyme A -> pmet_CSNAT2x  (peroxisome)
   Genes: CROT or CRAT

452. Palmitoyl Coenzyme A:L-Carnitine O-Palmitoyltransferase (arm) (arm_r0437)
   L-carnitine + palmitoyl-CoA -> pmet_r0437  (peroxisome)
   Genes: CPT1A or CPT2

453. Palmitoyl Coenzyme A:L-Carnitine O-Palmitoyltransferase (arm) (arm_r0440)
   L-carnitine + linoleoyl-CoA -> pmet_r0440  (peroxisome)
   Genes: CPT1A or CPT2

454. Palmitoyl Coenzyme A:L-Carnitine O-Palmitoyltransferase (arm) (arm_r0443)
   arachidonyl-CoA + L-carnitine -> pmet_r0443  (peroxisome)
   Genes: CPT1A or CPT2

455. Octanoyl Coenzyme A:L-Carnitine O-Octanoyltransferase (No1) (r0637No1)
   L-carnitine [peroxisome] + octanoyl-CoA [peroxisome] + 0.000756888 prot_Q9UKG9 [extracellular] -> CoA [peroxisome] + L-octanoylcarnitine [peroxisome]
   Genes: CROT

456. Production of Adipoyl Carnitine (No1) (ADPCOACROTNo1)
   L-carnitine [peroxisome] + Adipoyl Coenzyme A [peroxisome] + 0.000756888 prot_Q9UKG9 [extracellular] -> CoA [peroxisome] + Adipoyl Carnitine [peroxisome]
   Genes: CROT

457. Transport of Adipoyl Carnitine into Cytosol (C6DCCACT)
   Adipoyl Carnitine [peroxisome] -> Adipoyl Carnitine [cytosol]
   Genes: SLC25A20

458. Transport of Adipoyl Carnitine into Cytosol (reversible) (C6DCCACT_REV)
   Adipoyl Carnitine [cytosol] -> Adipoyl Carnitine [peroxisome]
   Genes: SLC25A20

459. Production of Adipoyl Carnitine (reversible) (No1) (ADPCOACROT_REVNo1)
   CoA [peroxisome] + Adipoyl Carnitine [peroxisome] + 0.000756888 prot_Q9UKG9 [extracellular] -> L-carnitine [peroxisome] + Adipoyl Coenzyme A [peroxisome]
   Genes: CROT

460. Thioesterification of Adipoyl Coenzyme A for Release into Cytosol (No1) (ADPCOAPTENo1)
   H2O [peroxisome] + Adipoyl Coenzyme A [peroxisome] + 1.59642e-07 prot_O14734 [extracellular] -> CoA [peroxisome] + H+ [peroxisome] + Adipic Acid [peroxisome]
   Genes: ACOT8

461. Fatty Acid Beta Oxidation (C6Dc->C4Dc), Peroxisomal (arm) (arm_FAOXC6DCC4DCx)
   CoA + H2O + NAD+ + O2 + Adipoyl Coenzyme A -> pmet_FAOXC6DCC4DCx  (peroxisome)
   Genes: ACAA1 or EHHADH or HSD17B4 or ACOX1

462. Formation of 3-Hydroxy-Adipoyl Coa (arm) (arm_3HADICOAx)
   H2O + O2 + Adipoyl Coenzyme A -> pmet_3HADICOAx  (peroxisome)
   Genes: ECH1 or EHHADH or ACOX1

463. Production of Dodecanedioyl Carnitine (No1) (FAOXC12DCxNo1)
   L-carnitine [peroxisome] + Dodecanedioyl Coenzyme A [peroxisome] + 0.000756888 prot_Q9UKG9 [extracellular] -> CoA [peroxisome] + Dodecanedioyl Carnitine [peroxisome]
   Genes: CROT

464. Transport of Dodecanedioyl Carnitine into Cytosol (FAOXC12DCTc)
   Dodecanedioyl Carnitine [peroxisome] -> Dodecanedioyl Carnitine [cytosol]
   Genes: SLC25A20

465. Transport of Dodecanedioyl Carnitine into Cytosol (reversible) (FAOXC12DCTc_REV)
   Dodecanedioyl Carnitine [cytosol] -> Dodecanedioyl Carnitine [peroxisome]
   Genes: SLC25A20

466. Production of Dodecanedioyl Carnitine (reversible) (No1) (FAOXC12DCx_REVNo1)
   CoA [peroxisome] + Dodecanedioyl Carnitine [peroxisome] + 0.000756888 prot_Q9UKG9 [extracellular] -> L-carnitine [peroxisome] + Dodecanedioyl Coenzyme A [peroxisome]
   Genes: CROT

467. Thioesterification of Dodecanedioyl Coenzyme A for Release into Cytosol (No1) (C12DCACOTNo1)
   H2O [peroxisome] + Dodecanedioyl Coenzyme A [peroxisome] + 1.59642e-07 prot_O14734 [extracellular] -> CoA [peroxisome] + H+ [peroxisome] + Dodecanedioic Acid [peroxisome]
   Genes: ACOT8

468. Fatty Acid Beta Oxidation (C12Dc->C10Dc), Peroxisomal (arm) (arm_FAOXC12DCC10DCx)
   CoA + H2O + NAD+ + O2 + Dodecanedioyl Coenzyme A -> pmet_FAOXC12DCC10DCx  (peroxisome)
   Genes: ACAA1 or EHHADH or HSD17B4 or ACOX1

469. Production of Sebacoyl Carnitine (No1) (SEBCOACROTNo1)
   L-carnitine [peroxisome] + Sebacoyl Coenzyme A [peroxisome] + 0.000756888 prot_Q9UKG9 [extracellular] -> CoA [peroxisome] + Sebacoyl Carnitine [peroxisome]
   Genes: CROT

470. Production of Suberyl Carnitine (No1) (SUBERCROTNo1)
   L-carnitine [peroxisome] + Suberyl Coenzyme A [peroxisome] + 0.000756888 prot_Q9UKG9 [extracellular] -> CoA [peroxisome] + Suberyl Carnitine [peroxisome]
   Genes: CROT

471. Transport of Suberyl Carnitine into Cytosol (SUBERCACT)
   Suberyl Carnitine [peroxisome] -> Suberyl Carnitine [cytosol]
   Genes: SLC25A20

472. Transport of Suberyl Carnitine into Cytosol (reversible) (SUBERCACT_REV)
   Suberyl Carnitine [cytosol] -> Suberyl Carnitine [peroxisome]
   Genes: SLC25A20

473. Production of Suberyl Carnitine (reversible) (No1) (SUBERCROT_REVNo1)
   CoA [peroxisome] + Suberyl Carnitine [peroxisome] + 0.000756888 prot_Q9UKG9 [extracellular] -> L-carnitine [peroxisome] + Suberyl Coenzyme A [peroxisome]
   Genes: CROT

474. Production of Succinyl Carnitine (No1) (SUCCCROTNo1)
   L-carnitine [peroxisome] + succinyl-CoA [peroxisome] + 0.000756888 prot_Q9UKG9 [extracellular] -> CoA [peroxisome] + Succinyl Carnitine [peroxisome]
   Genes: CROT

475. Transport of Succinyl Carnitine into Cytosol (C4DCCACT)
   Succinyl Carnitine [peroxisome] -> Succinyl Carnitine [cytosol]
   Genes: SLC25A20

476. Transport of Succinyl Carnitine into Cytosol (reversible) (C4DCCACT_REV)
   Succinyl Carnitine [cytosol] -> Succinyl Carnitine [peroxisome]
   Genes: SLC25A20

477. Production of Succinyl Carnitine (reversible) (No1) (SUCCCROT_REVNo1)
   CoA [peroxisome] + Succinyl Carnitine [peroxisome] + 0.000756888 prot_Q9UKG9 [extracellular] -> L-carnitine [peroxisome] + succinyl-CoA [peroxisome]
   Genes: CROT

478. Thioesterification of Succinyl Coenzyme A for Release into Cytosol (arm) (arm_SUCCOAPET)
   H2O + succinyl-CoA -> pmet_SUCCOAPET  (peroxisome)
   Genes: ACOT8 or ACOT4

479. Succ->C4Dcc (reversible) (arm) (arm_FAOXC4C4DCc_REV)
   CoA + Succinyl Carnitine -> pmet_FAOXC4C4DCc_REV  (cytosol)
   Genes: CPT1A or CPT1C or CPT1B

480. Fatty Acid Beta Oxidation (C8Dc->C6Dc), Peroxisomal (arm) (arm_FAOXC8DCC6DCx)
   CoA + H2O + NAD+ + O2 + Suberyl Coenzyme A -> pmet_FAOXC8DCC6DCx  (peroxisome)
   Genes: ACAA1 or EHHADH or HSD17B4 or ACOX1

481. Thioesterification of Suberyl Coenzyme A for Release into Cytosol (No1) (SBCOAACOTxNo1)
   H2O [peroxisome] + Suberyl Coenzyme A [peroxisome] + 1.59642e-07 prot_O14734 [extracellular] -> CoA [peroxisome] + H+ [peroxisome] + Suberic Acid [peroxisome]
   Genes: ACOT8

482. Formation of 3-Hydoxy-Suberyl Coa (arm) (arm_3OHSUBCOAx)
   H2O + O2 + Suberyl Coenzyme A -> pmet_3OHSUBCOAx  (peroxisome)
   Genes: ECH1 or EHHADH or ACOX1

483. Production of Suberylcarnitine (reversible) (arm) (arm_C8DCc_REV)
   CoA + Suberyl Carnitine -> pmet_C8DCc_REV  (cytosol)
   Genes: CPT1A or CPT1C or CPT1B

484. Formation of Dodecanedioyl Carnitine (reversible) (arm) (arm_FAOXC12DCc_REV)
   CoA + Dodecanedioyl Carnitine -> pmet_FAOXC12DCc_REV  (cytosol)
   Genes: CPT1A or CPT1C or CPT1B

485. Production of Adipoylcarnitine (reversible) (arm) (arm_C6DCc_REV)
   CoA + Adipoyl Carnitine -> pmet_C6DCc_REV  (cytosol)
   Genes: CPT1A or CPT1C or CPT1B

486. Fatty Acid Beta Oxidation (C10Dc->C8Dc) (arm) (arm_FAOXC10DCC8DCx)
   CoA + H2O + NAD+ + O2 + Sebacoyl Coenzyme A -> pmet_FAOXC10DCC8DCx  (peroxisome)
   Genes: ACAA1 or EHHADH or HSD17B4 or ACOX1

487. Thioesterification of Sebacoylcoa for Release into Cytosol (No1) (SEBCOAPETNo1)
   H2O [peroxisome] + Sebacoyl Coenzyme A [peroxisome] + 1.59642e-07 prot_O14734 [extracellular] -> CoA [peroxisome] + H+ [peroxisome] + Sebacicacid [peroxisome]
   Genes: ACOT8

488. Formation of 3-Hydroxy-Sebacoyl Coa (arm) (arm_3OHSEBCOAx)
   H2O + O2 + Sebacoyl Coenzyme A -> pmet_3OHSEBCOAx  (peroxisome)
   Genes: ECH1 or EHHADH or ACOX1

489. Production of Sebacoylcarnitine (reversible) (arm) (arm_C10DCc_REV)
   CoA + Sebacoyl Carnitine -> pmet_C10DCc_REV  (cytosol)
   Genes: CPT1A or CPT1C or CPT1B

490. Transport of 3-Hydroxytetradecenoyl Coenzyme A from Mitochondria into Cytosol (C141ACBP)
   3-Hydroxy Tetradecenoyl-7 Coenzyme A [mitochondria] -> 3-Hydroxy Tetradecenoyl-7 Coenzyme A [cytosol]
   Genes: DBI

491. Transport of 3-Hydroxytetradecenoyl Coenzyme A from Mitochondria into Cytosol (reversible) (C141ACBP_REV)
   3-Hydroxy Tetradecenoyl-7 Coenzyme A [cytosol] -> 3-Hydroxy Tetradecenoyl-7 Coenzyme A [mitochondria]
   Genes: DBI

492. Production of 3-Hydroxytetradecenoyl Carnitine (arm) (arm_C141OHc)
   L-carnitine + 3-Hydroxy Tetradecenoyl-7 Coenzyme A -> pmet_C141OHc  (cytosol)
   Genes: CPT1A or CPT1C or CPT1B

493. Transport of 3-Hydroxytetradeca Dienoyl Coenzyme A from Mitochondria into Cytosol (C142ACBP)
   3-Hydroxy Trans5,8Tetradecadienoyl Coenzyme A [mitochondria] -> 3-Hydroxy Trans5,8Tetradecadienoyl Coenzyme A [cytosol]
   Genes: DBI

494. Transport of 3-Hydroxytetradeca Dienoyl Coenzyme A from Mitochondria into Cytosol (reversible) (C142ACBP_REV)
   3-Hydroxy Trans5,8Tetradecadienoyl Coenzyme A [cytosol] -> 3-Hydroxy Trans5,8Tetradecadienoyl Coenzyme A [mitochondria]
   Genes: DBI

495. Production of 3-Hydroxytetradeca Dienoyl Carnitine (arm) (arm_C142OHc)
   L-carnitine + 3-Hydroxy Trans5,8Tetradecadienoyl Coenzyme A -> pmet_C142OHc  (cytosol)
   Genes: CPT1A or CPT1C or CPT1B

496. Transport of 3-Hydroxy Trans7, 10-Hexadecadienoylcoa from Mitochondria into Cytosol (C162ACBP)
   3-Hydroxy Trans7,10-Hexadecadienoyl Coenzyme A [mitochondria] -> 3-Hydroxy Trans7,10-Hexadecadienoyl Coenzyme A [cytosol]
   Genes: DBI

497. Transport of 3-Hydroxy Trans7, 10-Hexadecadienoylcoa from Mitochondria into Cytosol (reversible) (C162ACBP_REV)
   3-Hydroxy Trans7,10-Hexadecadienoyl Coenzyme A [cytosol] -> 3-Hydroxy Trans7,10-Hexadecadienoyl Coenzyme A [mitochondria]
   Genes: DBI

498. Production of 3-Hydroxy Hexadecadienoyl Carnitine (arm) (arm_C162OHc)
   L-carnitine + 3-Hydroxy Trans7,10-Hexadecadienoyl Coenzyme A -> pmet_C162OHc  (cytosol)
   Genes: CPT1A or CPT1C or CPT1B

499. Transport of Decanoate (N-C10:0) into the E.R. by Diffusion (DCATDr)
   decanoic acid [cytosol] -> decanoic acid [endoplasmic reticulum]

500. Transport of Decanoate (N-C10:0) into the E.R. by Diffusion (reversible) (DCATDr_REV)
   decanoic acid [endoplasmic reticulum] -> decanoic acid [cytosol]